Exchange and demand reactions in Chlamydia pneumoniae AR39
Subsystem of Chlamydophila pneumoniae AR39 SEED model (ModelSEED/ProjectNotebooks), a genome-scale metabolic model of Chlamydia pneumoniae AR39. It holds 65 reactions.

Boundary reactions, extracellular, both ways: L-Methionine S-oxide; Urea; Uridine; Thiamin; Na+; met-L-ala-L; L-Isoleucine; CoA; Ca2+; H2O; ala-L-glu-L; gly-asp-L; Gly-Cys; gly-pro-L; L-Methionine; Sulfate; D-Fructose; L-Glutamate; Gly-Phe; Ornithine; L-Valine; Phosphate; Gly-Tyr; 2-Oxoglutarate; L-Tryptophan; D-Methionine; Fe2+; Mn2+; Gly-Met; Mg; Guanosine; ala-L-Thr-L; H+; Zn2+; Gly-Leu; Co2+; Gly-Gln; L-Leucine; Ala-Leu; Nicotinamide ribonucleotide; O2; Cu2+; Glycine; Cd2+; L-Arginine; Hg2+; CO2; L-alanylglycine; K+; L-methionine R-oxide; Ala-His; Spermidine; ala-L-asp-L; Cl-; Adenosine; gly-glu-L; L-Malate; gly-asn-L; fe3; Folate; L-Glutamine; Pb; Cys-Gly; Ala-Gln.
Boundary reactions, cytosol, both ways: Biomass.